glycaerobicNH4 (SBRG/MetPath): Extracellular exchange
Organism: Escherichia coli str. K-12 substr. MG1655
1 reaction.

Boundary reactions, extracellular space, leaves the system: D-Glucose.